Cardiolipin Biosynthesis CL(8:0/15:0/i-19:0/i-19:0) (SMP0678447)

Organism: Rattus norvegicus
Category: Metabolite Pathway / Metabolic
Propagated by homology from SMP0231938

Description
Cardiolipin (CL) is an important component of the inner mitochondrial membrane where it constitutes about 20% of the total lipid composition. It is essential for the optimal function of numerous enzymes that are involved in mitochondrial energy metabolism (Wikipedia). Cardiolipin biosynthesis occurs mainly in the mitochondria, but there also exists an alternative synthesis route for CDP-diacylglycerol that takes place in the endoplasmic reticulum. This second route may supplement this pathway. All membrane-localized enzymes are coloured dark green in the image. First, dihydroxyacetone phosphate (or glycerone phosphate) from glycolysis is used by the cytosolic enzyme glycerol-3-phosphate dehydrogenase [NAD(+)] to synthesize sn-glycerol 3-phosphate. Second, the mitochondrial outer membrane enzyme glycerol-3-phosphate acyltransferase esterifies an acyl-group to the sn-1 position of sn-glycerol 3-phosphate to form 1-acyl-sn-glycerol 3-phosphate (lysophosphatidic acid or LPA). Third, the enzyme 1-acyl-sn-glycerol-3-phosphate acyltransferase converts LPA into phosphatidic acid (PA or 1,2-diacyl-sn-glycerol 3-phosphate) by esterifying an acyl-group to the sn-2 position of the glycerol backbone. PA is then transferred to the inner mitochondrial membrane to continue cardiolipin synthesis. Fourth, magnesium-dependent phosphatidate cytidylyltransferase catalyzes the conversion of PA into CDP-diacylglycerol. Fifth, CDP-diacylglycerol--glycerol-3-phosphate 3-phosphatidyltransferase synthesizes phosphatidylglycerophosphate (PGP). Sixth, phosphatidylglycerophosphatase and protein-tyrosine phosphatase dephosphorylates PGP to form phosphatidylglycerol (PG). Last, cardiolipin synthase catalyzes the synthesis of cardiolipin by transferring a phosphatidyl group from a second CDP-diacylglycerol to PG. It requires a divalent metal cation cofactor.

References
PMID 15057822, PMID 22673903, PMID 15489334, PMID 15632090